One subsystem of 17428 (SBRG/Pseudomonas_putida_GEMs), a genome-scale metabolic model of an organism or community that the file does not name: 74 reactions and 79 genes.
The model file names no subsystems; reactions are grouped by the subsystem or pathway that their identifiers have in BiGG, VMH, KEGG or MetaCyc, so a group may be only a fragment of its pathway.

reaction | equation | compartment | EC | gene rule | PMID
aerobactin reductase | 2 Aerobactin + FADH2 => 2 Aerobactin minus Fe3 + FAD + 2 Fe2+ + 2 H+ | cytosol | - | - | -
aerobactin secretion to periplasm | Aerobactin minus Fe3 [cytosol] + H+ [compartment p] => Aerobactin minus Fe3 [compartment p] + H+ [cytosol] | several | - | - | -
iron Fe2 transport out via proton antiport periplasm | Fe2+ [cytosol] + H+ [compartment p] => Fe2+ [compartment p] + H+ [cytosol] | several | - | PP_4774 | -
ferroxidase | 4 Fe2+ + 4 H+ + O2 => 4 Iron (Fe3+) + 2 H2O | compartment p | 1.16.3.1 | PP_5380 or PP_1082 | -
iron III transport via ABC system periplasm to cytoplasm | ATP [cytosol] + Iron (Fe3+) [compartment p] + H2O [cytosol] => ADP [cytosol] + Iron (Fe3+) [cytosol] + H+ [cytosol] + Phosphate [cytosol] | several | 3.6.3.30 | (PP_4881 and PP_4882 and PP_1078) or (PP_5196 and PP_5195 and PP_1078) | -
aerobactin reductase | 2 Aerobactin + Reduced FMN => 2 Aerobactin minus Fe3 + 2 Fe2+ + FMN + 2 H+ | cytosol | - | - | -
aerobactin Fe loading reaction spontaneous | Aerobactin minus Fe3 + Iron (Fe3+) => Aerobactin | extracellular space | - | PP_s0001 | -
calcium sodium antiporter 11 | Calcium [cytosol] + Sodium [compartment p] <=> Calcium [compartment p] + Sodium [cytosol] | several | - | PP_0928 | -
chloride transport out via proton antiport 21 periplasm | 2 Chloride [compartment p] + H+ [cytosol] => 2 Chloride [cytosol] + H+ [compartment p] | several | - | PP_3959 | -
FMNH2 dependent monooxygenase | Reduced FMN + Isethionic acid + O2 => FMN + Glycolaldehyde + H2O + H+ + Sulfite | cytosol | 1.14.14.5 | PP_0238 or PP_2765 | -
FMNH2 dependent monooxygenase methanesulfonate | Reduced FMN + Methanesulfonate + O2 => Formaldehyde + FMN + H2O + H+ + Sulfite | cytosol | 1.14.14.34, 1.14.14.5, 1.14.14. | PP_0238 | -
FMNH2 dependent monooxygenase ethanesulfonate | Ethanesulfonate + Reduced FMN + O2 => Acetaldehyde + FMN + H2O + H+ + Sulfite | cytosol | - | PP_0238 | -
FMNH2 dependent monooxygenase butanesulfonate | Butanesulfonate + Reduced FMN + O2 => Butanal + FMN + H2O + H+ + Sulfite | cytosol | 1.14.14.5 | PP_0238 | -
FMNH2 dependent monooxygenase sulfoacetate | Reduced FMN + O2 + Sulfoacetate => FMN + Glyoxylate + H2O + H+ + Sulfite | cytosol | - | PP_0238 | -
iron transport from ferric dicitrate via ABC system periplasm | ATP [cytosol] + Fe(III)dicitrate [compartment p] + H2O [cytosol] => ADP [cytosol] + 2 Citrate [cytosol] + Iron (Fe3+) [cytosol] + H+ [cytosol] + Phosphate [cytosol] | several | - | PP_2417 and PP_2416 and PP_2418 | -
ferrichrome transport via ABC system periplasm | ATP [cytosol] + Ferrichrome [compartment p] + H2O [cytosol] => ADP [cytosol] + Ferrichrome [cytosol] + H+ [cytosol] + Phosphate [cytosol] | several | 3.6.3.34 | PP_2417 and PP_2416 and PP_2418 | -
Ferrichrome reductase | FADH2 + 2 Ferrichrome => FAD + 2 Fe2+ + 2 Ferrichrome minus Fe(III) + 2 H+ | cytosol | - | - | -
ferrichrome minus Fe secretion to periplasm | Ferrichrome minus Fe(III) [cytosol] + H+ [compartment p] => Ferrichrome minus Fe(III) [compartment p] + H+ [cytosol] | several | - | - | -
ferrichrome minus Fe secretion to extracellular | Ferrichrome minus Fe(III) [compartment p] + H+ [compartment p] => Ferrichrome minus Fe(III) [extracellular space] + H+ [cytosol] | several | - | - | -
ferrichrome Fe III loading reaction spontaneous | Iron (Fe3+) + Ferrichrome minus Fe(III) => Ferrichrome | extracellular space | - | PP_s0001 | -
Ferrichrome reductase | 2 Ferrichrome + Reduced FMN => 2 Fe2+ + 2 Ferrichrome minus Fe(III) + FMN + 2 H+ | cytosol | - | - | -
Fe enterobactin transport via ABC system periplasm | ATP [cytosol] + Fe-enterobactin [compartment p] + H2O [cytosol] => ADP [cytosol] + Fe-enterobactin [cytosol] + H+ [cytosol] + Phosphate [cytosol] | several | 3.6.3.34 | - | -
Fe enterobactin reduction Fe III unloading | FADH2 + 2 Fe-enterobactin => 2 Enterochelin + FAD + 2 Fe2+ + 2 H+ | cytosol | - | - | -
Fe enterobactin reduction Fe III unloading | 2 Fe-enterobactin + Reduced FMN => 2 Enterochelin + 2 Fe2+ + FMN + 2 H+ | cytosol | - | - | -
enterochelin transport secretion periplasm | Enterochelin [compartment p] + H+ [compartment p] => Enterochelin [extracellular space] + H+ [cytosol] | several | - | - | -
enterobactin Fe III binding spontaneous | Enterochelin + Iron (Fe3+) => Fe-enterobactin | extracellular space | - | PP_s0001 | -
ferroxamine transport via ABC system periplasm | ATP [cytosol] + Generic ferrioxamine-Fe-III [compartment p] + H2O [cytosol] => ADP [cytosol] + Generic ferrioxamine-Fe-III [cytosol] + H+ [cytosol] + Phosphate [cytosol] | several | - | PP_2417 and PP_2416 and PP_2418 | -
ferroxamine reductase | FADH2 + 2 Generic ferrioxamine-Fe-III => FAD + 2 Fe2+ + 2 Ferroxamine minus Fe(3) + 2 H+ | cytosol | - | - | -
ferroxamine minus Fe3 secretion to periplasm | Ferroxamine minus Fe(3) [cytosol] + H+ [compartment p] => Ferroxamine minus Fe(3) [compartment p] + H+ [cytosol] | several | - | - | -
ferroxamine minus Fe3 secretion to extracellular | Ferroxamine minus Fe(3) [compartment p] + H+ [compartment p] => Ferroxamine minus Fe(3) [extracellular space] + H+ [cytosol] | several | - | - | -
ferroxamine Fe3 loading reaction spontaneous | Iron (Fe3+) + Ferroxamine minus Fe(3) => Generic ferrioxamine-Fe-III | extracellular space | - | PP_s0001 | -
ferroxamine reductase | 2 Generic ferrioxamine-Fe-III + Reduced FMN => 2 Fe2+ + 2 Ferroxamine minus Fe(3) + FMN + 2 H+ | cytosol | - | - | -
Hydrogen sulfide oxidation | Hydrogen sulfide + 2 O2 => 2 H+ + Sulfate | cytosol | - | PP_s0001 | -
mercury Hg2 transport out via proton antiport periplasm | H+ [compartment p] + Mercury charged 2 [cytosol] => H+ [cytosol] + Mercury charged 2 [compartment p] | several | - | PP_4774 | -
magnesium 2 transport in via diffusion | Magnesium [compartment p] => Magnesium [cytosol] | several | - | PP_4471 or PP_1843 | -
Magnesium Mg2 ABC transporter ubtake periplasm | ATP [cytosol] + H2O [cytosol] + Magnesium [compartment p] => ADP [cytosol] + H+ [cytosol] + Magnesium [cytosol] + Phosphate [cytosol] | several | 3.6.3.2 | PP_2645 | -
molybdate transport via ABC system periplasm | ATP [cytosol] + H2O [cytosol] + Molybdate [compartment p] => ADP [cytosol] + H+ [cytosol] + Molybdate [cytosol] + Phosphate [cytosol] | several | 3.6.3.29 | PP_3828 and PP_3829 and PP_3830 | -
sodium proton antiporter HNA is 15 periplasm | 3 H+ [compartment p] + 2 Sodium [cytosol] => 3 H+ [cytosol] + 2 Sodium [compartment p] | several | - | PP_4031 | -
sodium proton antiporter HNA is 2 periplasm | 2 H+ [compartment p] + Sodium [cytosol] => 2 H+ [cytosol] + Sodium [compartment p] | several | - | PP_1132 or PP_3958 | -
sodium transport out via proton antiport cytoplasm to periplasm | H+ [compartment p] + Sodium [cytosol] => H+ [cytosol] + Sodium [compartment p] | several | - | PP_2230 and PP_2229 and PP_2228 and PP_2227 and PP_2226 and PP_2225 | -
ammonia reversible transport periplasm | Ammonium [compartment p] <=> Ammonium [cytosol] | several | - | PP_5233 or PP_2106 | -
nitrite transport in via proton symport reversible periplasm | H+ [compartment p] + Nitrite [compartment p] <=> H+ [cytosol] + Nitrite [cytosol] | several | - | yfdC [PP_1156] or PP_2092 | -
NO transport diffusion | Nitric oxide [compartment p] <=> Nitric oxide [cytosol] | several | - | - | -
o2 transport via diffusion periplasm | O2 [compartment p] <=> O2 [cytosol] | several | - | PP_s0001 | -
phosphate reversible transport via symport periplasm | H+ [compartment p] + Phosphate [compartment p] <=> H+ [cytosol] + Phosphate [cytosol] | several | - | PP_1373 or PP_4103 | -
phosphate transport via ABC system uptake periplasm | ATP [cytosol] + H2O [cytosol] + Phosphate [compartment p] => ADP [cytosol] + H+ [cytosol] + 2 Phosphate [cytosol] | several | 3.6.3.27 | (PP_2658 and PP_2659 and PP_2657 and PP_2656) or (PP_5327 and PP_5326 and PP_5328 and PP_5329) | -
selenatenate transport via ABC system periplasm | ATP [cytosol] + H2O [cytosol] + Selenate [compartment p] => ADP [cytosol] + H+ [cytosol] + Phosphate [cytosol] + Selenate [cytosol] | several | - | (PP_0233 and PP_0232 and PP_0231) or (PP_0237 and PP_0240 and PP_0239) or (PP_5168 and PP_5171 and PP_5170 and PP_4305) or (PP_5168 and PP_5171 and PP_5170 and PP_5169) | -
SO2 transport via diffusion periplasm | Sulfur dioxide [compartment p] <=> Sulfur dioxide [cytosol] | several | - | PP_s0001 | -
sulfate transport in via proton symport periplasm to cytoplasm | H+ [compartment p] + Sulfate [compartment p] => H+ [cytosol] + Sulfate [cytosol] | several | - | PP_0718 or PP_1407 | -
sulfate transport via ABC system periplasm | ATP [cytosol] + H2O [cytosol] + Sulfate [compartment p] => ADP [cytosol] + H+ [cytosol] + Phosphate [cytosol] + Sulfate [cytosol] | several | 3.6.3.25 | (PP_5168 and PP_5171 and PP_5170 and PP_5169) or (PP_5168 and PP_5170 and PP_5169 and PP_4305) | -
thiosulfate transport via ABC system periplasm | ATP [cytosol] + H2O [cytosol] + Thiosulfate [compartment p] => ADP [cytosol] + H+ [cytosol] + Phosphate [cytosol] + Thiosulfate [cytosol] | several | 3.6.3.25 | (PP_5168 and PP_5171 and PP_5170 and PP_5169) or (PP_5168 and PP_5170 and PP_5169 and PP_4305) | -
tungstate transport via ABC system periplasm | ATP [cytosol] + H2O [cytosol] + Tungstate [compartment p] => ADP [cytosol] + H+ [cytosol] + Phosphate [cytosol] + Tungstate [cytosol] | several | 3.6.3.55 | PP_3828 and PP_3829 and PP_3830 | -
arsenate reductase | Arsenate + 2 Reduced glutathione => Arsenite + Oxidized glutathione + H2O | cytosol | 1.20.4.1 | PP_1928 or 12633_01215 or 12633_02279 | -
Cadmium Cd2 ABC transporter periplasm | ATP [cytosol] + Cadmium [cytosol] + H2O [cytosol] => ADP [cytosol] + Cadmium [compartment p] + H+ [cytosol] + Phosphate [cytosol] | several | 3.6.3.3, 3.6.3.46 | PP_5139 | -
cadmium 2 transport in via permease no H | Cadmium [compartment p] => Cadmium [cytosol] | several | - | - | -
cadmium Cd2 transport out via proton antiport periplasm | Cadmium [cytosol] + H+ [compartment p] => Cadmium [compartment p] + H+ [cytosol] | several | - | PP_4774 | -
cobalt Co2 transport out via proton antiport periplasm | Co2+ [cytosol] + H+ [compartment p] => Co2+ [compartment p] + H+ [cytosol] | several | - | PP_4774 | -
cobalt transport in via permease no H | Co2+ [compartment p] => Co2+ [cytosol] | several | - | PP_2955 or PP_1843 | -
Copper Cu2 ABC transporter periplasm | ATP [cytosol] + Copper [cytosol] + H2O [cytosol] => ADP [cytosol] + Copper [compartment p] + H+ [cytosol] + Phosphate [cytosol] | several | 3.6.3, 3.6.3.4 | PP_0586 | -
copper transport in via permease no H | Copper [compartment p] => Copper [cytosol] | several | - | - | -
Potassium ABC transporter periplasm | ATP [cytosol] + H2O [cytosol] + Potassium [compartment p] => ADP [cytosol] + H+ [cytosol] + Potassium [cytosol] + Phosphate [cytosol] | several | 3.6.3.10, 3.6.3.12 | PP_4161 and PP_4160 and PP_4159 | -
potassium transport out via proton antiport periplasm | H+ [compartment p] + Potassium [cytosol] => H+ [cytosol] + Potassium [compartment p] | several | - | PP_5246 or PP_5066 or (PP_2230 and PP_2229 and PP_2228 and PP_2227 and PP_2226 and PP_2225) or PP_0713 | -
potassium transport in via proton symport periplasm | H+ [compartment p] + Potassium [compartment p] => H+ [cytosol] + Potassium [cytosol] | several | - | PP_1200 or (PP_0065 and PP_4507) | -
manganese Mn2 transport out via proton antiport periplasm | H+ [compartment p] + Manganese [cytosol] => H+ [cytosol] + Manganese [compartment p] | several | - | PP_4774 | -
manganese transport via ABC system periplasm | ATP [cytosol] + H2O [cytosol] + Manganese [compartment p] => ADP [cytosol] + H+ [cytosol] + Manganese [cytosol] + Phosphate [cytosol] | several | 3.6.3.35 | PP_3801 and PP_3802 and PP_3803 | -
nickle Ni2 transport out via proton antiport periplasm | H+ [compartment p] + Nickel [cytosol] => H+ [cytosol] + Nickel [compartment p] | several | - | PP_4774 | -
nickel 2 transport in via permease no H | Nickel [compartment p] => Nickel [cytosol] | several | - | PP_1843 | -
nickel transport via ABC system uptake periplasm | ATP [cytosol] + H2O [cytosol] + Nickel [compartment p] => ADP [cytosol] + H+ [cytosol] + Nickel [cytosol] + Phosphate [cytosol] | several | 3.6.3.24 | PP_2645 | -
selenate glutathione reductase | 4 Reduced glutathione + 2 H+ + Selenite => Selenodiglutathione + Oxidized glutathione + 3 H2O | cytosol | - | - | -
selenate glutathione reductase II | Selenodiglutathione + H+ + NADPH => Glutathiolselenolate + Reduced glutathione + NADP+ | cytosol | - | - | -
selenate glutathione reductase III | Glutathiolselenolate + NADPH => Reduced glutathione + NADP+ + Selenide | cytosol | - | - | -
Zinc Zn2 ABC transporter efflux periplasm | ATP [cytosol] + H2O [cytosol] + Zinc [cytosol] => ADP [cytosol] + H+ [cytosol] + Phosphate [cytosol] + Zinc [compartment p] | several | 3.6.3.5 | PP_5139 | -
zinc Zn2 transport via ABC system periplasm | ATP [cytosol] + H2O [cytosol] + Zinc [compartment p] => ADP [cytosol] + H+ [cytosol] + Phosphate [cytosol] + Zinc [cytosol] | several | 3.6.3.5 | (PP_0120 and PP_0117 and PP_0118) or (PP_3801 and PP_3802 and PP_3803) | -
zinc Zn2 transport out via proton antiport periplasm | H+ [compartment p] + Zinc [cytosol] => H+ [cytosol] + Zinc [compartment p] | several | - | PP_4774 | -

Genes: PP_s0001, PP_1928, 12633_01215, 12633_02279, PP_0928, PP_5139, PP_4774, PP_3959, PP_2955, PP_1843, PP_0586, PP_0238, PP_2765, PP_2417, PP_2416, PP_2418, PP_4881, PP_4882, PP_1078, PP_5196, PP_5195, PP_5380, PP_1082, PP_4161, PP_4160, PP_4159, PP_1200, PP_0065, PP_4507, PP_5246, PP_5066, PP_2230, PP_2229, PP_2228, PP_2227, PP_2226, PP_2225, PP_0713, PP_4471, PP_2645, PP_3801, PP_3802, PP_3803, PP_3828, PP_3829, PP_3830, PP_4031, PP_1132, PP_3958, PP_5233, PP_2106, yfdC, PP_2092, PP_1373, PP_4103, PP_2658, PP_2659, PP_2657, PP_2656, PP_5327, PP_5326, PP_5328, PP_5329, PP_0233, PP_0232, PP_0231, PP_0237, PP_0240, PP_0239, PP_5168, PP_5171, PP_5170, PP_4305, PP_5169, PP_0718, PP_1407, PP_0120, PP_0117, PP_0118

Subsystem: Inorganic Ion Transport and Metabolism